ATP-driven transport in an organism or community that the file does not name
Subsystem of SRR9220429.asm1 (Gibbons-Lab/2021_microbiome_course_data), a genome-scale metabolic model of an organism or community that the file does not name. It holds 13 reactions and 18 genes.
The model file names no subsystems; reactions are grouped by the subsystem or pathway that their identifiers have in BiGG, VMH, KEGG or MetaCyc, so a group may be only a fragment of its pathway.

- L-Arginine [extracellular space] + ATP [cytosol] + H2O [cytosol] → ADP [cytosol] + L-Arginine [cytosol] + H+ [cytosol] + Phosphate [cytosol]. L-arginine transport via ABC system (EC 3.6.3.21), encoded by k141_1043_2 or k141_2090_172 or k141_403_14 or k141_403_15 or (k141_2090_171 and k141_2090_172) or (k141_2090_170 and k141_2090_172 and k141_403_15).
- L-Asparagine [extracellular space] + ATP [cytosol] + H2O [cytosol] → ADP [cytosol] + L-Asparagine [cytosol] + H+ [cytosol] + Phosphate [cytosol]. L-asparagine transport via ABC system, encoded by k141_1043_2 or k141_2090_172 or k141_403_14 or k141_403_15.
- ATP [cytosol] + Glycine [extracellular space] + H2O [cytosol] → ADP [cytosol] + Glycine [cytosol] + H+ [cytosol] + Phosphate [cytosol]. Glycine transport via ABC system, encoded by k141_1043_2 or k141_2090_172 or k141_403_14 or k141_403_15.
- ATP [cytosol] + H2O [cytosol] + L-Lysine [extracellular space] → ADP [cytosol] + H+ [cytosol] + L-Lysine [cytosol] + Phosphate [cytosol]. L-lysine transport via ABC system (EC 3.6.3.21), encoded by k141_1043_2 or k141_2090_172 or k141_403_14 or k141_403_15.
- ATP [cytosol] + H2O [cytosol] + Sodium [extracellular space] → ADP [cytosol] + H+ [cytosol] + Sodium [cytosol] + Phosphate [cytosol]. NAabc, encoded by k141_2090_188.
- ATP [cytosol] + H2O [cytosol] + Nitrate [extracellular space] → ADP [cytosol] + H+ [cytosol] + Nitrate [cytosol] + Phosphate [cytosol]. NO3abc, encoded by k141_1765_6 or k141_310_87.
- ATP [cytosol] + H2O [cytosol] + L-Phenylalanine [extracellular space] → ADP [cytosol] + H+ [cytosol] + L-Phenylalanine [cytosol] + Phosphate [cytosol]. PHEabc, encoded by k141_1043_2 or k141_2090_172 or k141_403_14 or k141_403_15.
- ATP [cytosol] + H2O [cytosol] + Phosphonate [extracellular space] → ADP [cytosol] + H+ [cytosol] + Phosphate [cytosol] + Phosphonate [cytosol]. PPATabc, encoded by k141_2006_46 or k141_2006_47.
- ATP [cytosol] + H2O [cytosol] + Raffinose [extracellular space] → ADP [cytosol] + H+ [cytosol] + Phosphate [cytosol] + Raffinose [cytosol]. Raffinose transport via ABC system (import), encoded by k141_2006_105 and k141_2006_106 and k141_2006_107.
- ATP [cytosol] + H2O [cytosol] + L-Serine [extracellular space] → ADP [cytosol] + H+ [cytosol] + Phosphate [cytosol] + L-Serine [cytosol]. L-serine transport via ABC system, encoded by k141_1043_2 or k141_2090_172 or k141_403_14 or k141_403_15.
- ATP [cytosol] + H2O [cytosol] + L-Threonine [extracellular space] → ADP [cytosol] + H+ [cytosol] + Phosphate [cytosol] + L-Threonine [cytosol]. L-threonine transport via ABC system, encoded by k141_1043_2 or k141_2090_172 or k141_403_14 or k141_403_15 or (k141_2763_144 and k141_2763_145 and k141_2763_146 and k141_2763_147).
- ATP [cytosol] + H2O [cytosol] + L-Tryptophan [extracellular space] → ADP [cytosol] + H+ [cytosol] + Phosphate [cytosol] + L-Tryptophan [cytosol]. TRPabc, encoded by k141_1043_2 or k141_2090_172 or k141_403_14 or k141_403_15.
- ATP [cytosol] + H2O [cytosol] + L-Tyrosine [extracellular space] → ADP [cytosol] + H+ [cytosol] + Phosphate [cytosol] + L-Tyrosine [cytosol]. TYRabc, encoded by k141_1043_2 or k141_2090_172 or k141_403_14 or k141_403_15.

Genes: k141_1043_2, k141_2090_172, k141_403_14, k141_403_15, k141_2090_171, k141_2090_170, k141_2090_188, k141_1765_6, k141_310_87, k141_2006_46, k141_2006_47, k141_2006_105, k141_2006_106, k141_2006_107, k141_2763_144, k141_2763_145, k141_2763_146, k141_2763_147